EMBL GEMs Clostridium leptum DSM 753: Energy Metabolism
Organism: Clostridium leptum DSM 753
7 reactions and 8 genes.
The model file names no subsystems; reactions are grouped by the subsystem or pathway that their identifiers have in BiGG, VMH, KEGG or MetaCyc, so a group may be only a fragment of its pathway.

- 2 Fe3+ [extracellular space] + Ubiquinol [cytosol] => 2 Fe2+ [extracellular space] + 2 H+ [extracellular space] + Ubiquinone [cytosol]. Quinon:iron(III) oxidoreductase, no gene assigned.
- 3 H+ [cytosol] + Nicotinamide adenine dinucleotide - reduced [cytosol] + Ubiquinone [cytosol] => Nicotinamide adenine dinucleotide [cytosol] + 2 H+ [extracellular space] + Ubiquinol [cytosol]. NADH dehydrogenase, encoded by WP_003534150.1 or WP_022236409.1 or WP_022236410.1.
- Flavin adenine dinucleotide reduced + Ubiquinone => Flavin adenine dinucleotide oxidized + Ubiquinol in the cytosol. Succinate dehydrogenase cytochrome b, encoded by WP_003529402.1.
- 3 H+ + Nicotinamide adenine dinucleotide - reduced + Ferredoxin (reduced form 4:2) => 2 H2 + Nicotinamide adenine dinucleotide + Ferredoxin (oxidized form 4:2) in the cytosol. Ferredoxin NADH linked hydrogenase, encoded by (WP_003529995.1 and WP_003534146.1 and WP_003534150.1) or (WP_003534150.1 and WP_022236409.1 and WP_022236410.1).
- 2 H2 + Nicotinamide adenine dinucleotide phosphate + Ferredoxin (oxidized form 4:2) <=> 3 H+ + Nicotinamide adenine dinucleotide phosphate - reduced + Ferredoxin (reduced form 4:2) in the cytosol. Ferredoxin NADPH linked hydrogenase, encoded by WP_003534150.1 and WP_022236409.1 and WP_022236410.1.
- Nicotinamide adenine dinucleotide - reduced + 2 Rubredoxin oxidized => H+ + Nicotinamide adenine dinucleotide + 2 Rubredoxin reduced in the cytosol. Rubredoxin oxidoreductase, encoded by WP_003529078.1 and WP_044927624.1.
- 4 H+ + O2 + 4 Rubredoxin reduced => 2 H2O + 4 Rubredoxin oxidized in the cytosol. Rubredoxin oxygen reductase, no gene assigned.

Genes: WP_003529995.1, WP_003534146.1, WP_003534150.1, WP_022236409.1, WP_022236410.1, WP_003529078.1, WP_044927624.1, WP_003529402.1